Anaplerotic Reactions in an organism or community that the file does not name
Subsystem of ZS_bin_17_pep (JianfengLiu1/Biohydrogen_GEMs_iMeta), a genome-scale metabolic model of an organism or community that the file does not name. It holds 4 reactions and 3 genes.
The model file names no subsystems; reactions are grouped by the subsystem or pathway that their identifiers have in BiGG, VMH, KEGG or MetaCyc, so a group may be only a fragment of its pathway.

1. Malic enzyme (NAD) (ME1), EC 1.1.1.38, 1.1.1.39
   L-Malate + NAD+ → CO2 + NADH + Pyruvate  (cytosol)
   Genes: ZS_bin_17_GM000264
   Rhea 12653, 12654; KEGG R00214; MetaNetX MNXR101446

2. Malic enzyme (NADP) (ME2), EC 1.1.1.40
   L-Malate + NADP+ → CO2 + NADPH + Pyruvate  (cytosol)
   Genes: ZS_bin_17_GM000264
   Rhea 18253, 18254; KEGG R00216; MetaNetX MNXR101443

3. Inorganic diphosphatase (PPA), EC 3.6.1.1
   H2O + Diphosphate → H+ + 2 Phosphate  (cytosol)
   Genes: ZS_bin_17_GM001082 or ZS_bin_17_GM001110
   Rhea 24576, 24577; KEGG R00004; MetaNetX MNXR100808

4. Inorganic triphosphatase (PPA2), EC 3.6.1.25
   H2O + Inorganic triphosphate → H+ + Phosphate + Diphosphate  (cytosol)
   Genes: ZS_bin_17_GM001110
   Rhea 14157, 14158; KEGG R00138; MetaNetX MNXR103069

Genes: ZS_bin_17_GM000264, ZS_bin_17_GM001082, ZS_bin_17_GM001110